Reactions with no subsystem in Komagataella phaffii GS115 (part 105 of 129)
Subsystem of modelPP_Glucoseoxidase (edkerk/pcSecYeastSpecies), a genome-scale metabolic model of Komagataella phaffii GS115. It holds 18094 reactions and 849 genes.

15973. r_PAS_chr3_1011_peptide_translation
   1854 H2O + 927 ATP + 927 GTP + 18 L-Tyrosyl-tRNA(Tyr) + 32 L-Alanyl-tRNA(Ala) + 13 L-Arginyl-tRNA(Arg) + 21 L-Asparaginyl-tRNA(Asn) + 3 L-Cysteinyl-tRNA(Cys) + 17 L-Glutaminyl-tRNA(Gln) + 51 Glycyl-tRNA(Gly) + 10 L-Histidyl-tRNA(His) + 32 L-Isoleucyl-tRNA(Ile) + 35 L-Leucyl-tRNA(Leu) + 41 L-Lysine-tRNA (Lys) + 8 L-Methionyl-tRNA (Met) + 18 L-Phenylalanyl-tRNA(Phe) + 11 L-Prolyl-tRNA(Pro) + 28 L-Seryl-tRNA(Ser) + 24 L-Threonyl-tRNA(Thr) + 4 L-Tryptophanyl-tRNA(Trp) + 45 L-Valyl-tRNA(Val) + 27 L-Aspartyl-tRNA(Asp) + 25 L-Glutamyl-tRNA(Glu) => 1854 H+ + 1854 Phosphate + 927 ADP + 927 GDP + 18 tRNA(Tyr) + 32 tRNA(Ala) + 13 tRNA(Arg) + 21 tRNA(Asn) + 3 tRNA(Cys) + 17 tRNA(Gln) + 51 tRNA(Gly) + 10 tRNA(His) + 32 tRNA(Ile) + 35 tRNA(Leu) + 41 tRNA(Lys) + 8 tRNA(Met) + 18 tRNA(Phe) + 11 tRNA(Pro) + 28 tRNA(Ser) + 24 tRNA(Thr) + 4 tRNA(Trp) + 45 tRNA(Val) + 27 tRNA(Asp) + 25 tRNA (Glu) + PAS_chr3_1011_peptide  (cytoplasm)

15974. r_PAS_chr3_1012_peptide_translation
   1234 H2O + 617 ATP + 617 GTP + 18 L-Tyrosyl-tRNA(Tyr) + 21 L-Alanyl-tRNA(Ala) + 14 L-Arginyl-tRNA(Arg) + 11 L-Asparaginyl-tRNA(Asn) + 5 L-Cysteinyl-tRNA(Cys) + 16 L-Glutaminyl-tRNA(Gln) + 23 Glycyl-tRNA(Gly) + 3 L-Histidyl-tRNA(His) + 29 L-Isoleucyl-tRNA(Ile) + 27 L-Leucyl-tRNA(Leu) + 24 L-Lysine-tRNA (Lys) + 7 L-Methionyl-tRNA (Met) + 10 L-Phenylalanyl-tRNA(Phe) + 10 L-Prolyl-tRNA(Pro) + 21 L-Seryl-tRNA(Ser) + 15 L-Threonyl-tRNA(Thr) + 17 L-Valyl-tRNA(Val) + 13 L-Aspartyl-tRNA(Asp) + 24 L-Glutamyl-tRNA(Glu) => 1234 H+ + 1234 Phosphate + 617 ADP + 617 GDP + 18 tRNA(Tyr) + 21 tRNA(Ala) + 14 tRNA(Arg) + 11 tRNA(Asn) + 5 tRNA(Cys) + 16 tRNA(Gln) + 23 tRNA(Gly) + 3 tRNA(His) + 29 tRNA(Ile) + 27 tRNA(Leu) + 24 tRNA(Lys) + 7 tRNA(Met) + 10 tRNA(Phe) + 10 tRNA(Pro) + 21 tRNA(Ser) + 15 tRNA(Thr) + 17 tRNA(Val) + 13 tRNA(Asp) + 24 tRNA (Glu) + PAS_chr3_1012_peptide  (cytoplasm)

15975. r_PAS_chr3_1021_peptide_translation
   2366 H2O + 1183 ATP + 1183 GTP + 18 L-Tyrosyl-tRNA(Tyr) + 34 L-Alanyl-tRNA(Ala) + 22 L-Arginyl-tRNA(Arg) + 25 L-Asparaginyl-tRNA(Asn) + 6 L-Cysteinyl-tRNA(Cys) + 15 L-Glutaminyl-tRNA(Gln) + 50 Glycyl-tRNA(Gly) + 15 L-Histidyl-tRNA(His) + 34 L-Isoleucyl-tRNA(Ile) + 51 L-Leucyl-tRNA(Leu) + 42 L-Lysine-tRNA (Lys) + 14 L-Methionyl-tRNA (Met) + 19 L-Phenylalanyl-tRNA(Phe) + 32 L-Prolyl-tRNA(Pro) + 48 L-Seryl-tRNA(Ser) + 45 L-Threonyl-tRNA(Thr) + 5 L-Tryptophanyl-tRNA(Trp) + 47 L-Valyl-tRNA(Val) + 37 L-Aspartyl-tRNA(Asp) + 32 L-Glutamyl-tRNA(Glu) => 2366 H+ + 2366 Phosphate + 1183 ADP + 1183 GDP + 18 tRNA(Tyr) + 34 tRNA(Ala) + 22 tRNA(Arg) + 25 tRNA(Asn) + 6 tRNA(Cys) + 15 tRNA(Gln) + 50 tRNA(Gly) + 15 tRNA(His) + 34 tRNA(Ile) + 51 tRNA(Leu) + 42 tRNA(Lys) + 14 tRNA(Met) + 19 tRNA(Phe) + 32 tRNA(Pro) + 48 tRNA(Ser) + 45 tRNA(Thr) + 5 tRNA(Trp) + 47 tRNA(Val) + 37 tRNA(Asp) + 32 tRNA (Glu) + PAS_chr3_1021_peptide  (cytoplasm)

15976. r_PAS_chr3_1024_peptide_translation
   8558 H2O + 4279 ATP + 4279 GTP + 64 L-Tyrosyl-tRNA(Tyr) + 154 L-Alanyl-tRNA(Ala) + 114 L-Arginyl-tRNA(Arg) + 108 L-Asparaginyl-tRNA(Asn) + 41 L-Cysteinyl-tRNA(Cys) + 68 L-Glutaminyl-tRNA(Gln) + 185 Glycyl-tRNA(Gly) + 48 L-Histidyl-tRNA(His) + 142 L-Isoleucyl-tRNA(Ile) + 181 L-Leucyl-tRNA(Leu) + 133 L-Lysine-tRNA (Lys) + 51 L-Methionyl-tRNA (Met) + 74 L-Phenylalanyl-tRNA(Phe) + 101 L-Prolyl-tRNA(Pro) + 134 L-Seryl-tRNA(Ser) + 107 L-Threonyl-tRNA(Thr) + 26 L-Tryptophanyl-tRNA(Trp) + 133 L-Valyl-tRNA(Val) + 116 L-Aspartyl-tRNA(Asp) + 159 L-Glutamyl-tRNA(Glu) => 8558 H+ + 8558 Phosphate + 4279 ADP + 4279 GDP + 64 tRNA(Tyr) + 154 tRNA(Ala) + 114 tRNA(Arg) + 108 tRNA(Asn) + 41 tRNA(Cys) + 68 tRNA(Gln) + 185 tRNA(Gly) + 48 tRNA(His) + 142 tRNA(Ile) + 181 tRNA(Leu) + 133 tRNA(Lys) + 51 tRNA(Met) + 74 tRNA(Phe) + 101 tRNA(Pro) + 134 tRNA(Ser) + 107 tRNA(Thr) + 26 tRNA(Trp) + 133 tRNA(Val) + 116 tRNA(Asp) + 159 tRNA (Glu) + PAS_chr3_1024_peptide  (cytoplasm)

15977. r_PAS_chr3_1025_peptide_translation
   1846 H2O + 923 ATP + 923 GTP + 17 L-Tyrosyl-tRNA(Tyr) + 16 L-Alanyl-tRNA(Ala) + 21 L-Arginyl-tRNA(Arg) + 17 L-Asparaginyl-tRNA(Asn) + 5 L-Cysteinyl-tRNA(Cys) + 26 L-Glutaminyl-tRNA(Gln) + 26 Glycyl-tRNA(Gly) + 11 L-Histidyl-tRNA(His) + 23 L-Isoleucyl-tRNA(Ile) + 54 L-Leucyl-tRNA(Leu) + 40 L-Lysine-tRNA (Lys) + 5 L-Methionyl-tRNA (Met) + 23 L-Phenylalanyl-tRNA(Phe) + 19 L-Prolyl-tRNA(Pro) + 33 L-Seryl-tRNA(Ser) + 22 L-Threonyl-tRNA(Thr) + 7 L-Tryptophanyl-tRNA(Trp) + 36 L-Valyl-tRNA(Val) + 28 L-Aspartyl-tRNA(Asp) + 32 L-Glutamyl-tRNA(Glu) => 1846 H+ + 1846 Phosphate + 923 ADP + 923 GDP + 17 tRNA(Tyr) + 16 tRNA(Ala) + 21 tRNA(Arg) + 17 tRNA(Asn) + 5 tRNA(Cys) + 26 tRNA(Gln) + 26 tRNA(Gly) + 11 tRNA(His) + 23 tRNA(Ile) + 54 tRNA(Leu) + 40 tRNA(Lys) + 5 tRNA(Met) + 23 tRNA(Phe) + 19 tRNA(Pro) + 33 tRNA(Ser) + 22 tRNA(Thr) + 7 tRNA(Trp) + 36 tRNA(Val) + 28 tRNA(Asp) + 32 tRNA (Glu) + PAS_chr3_1025_peptide  (cytoplasm)

15978. r_PAS_chr3_1028_peptide_translation
   1522 H2O + 761 ATP + 761 GTP + 8 L-Tyrosyl-tRNA(Tyr) + 29 L-Alanyl-tRNA(Ala) + 13 L-Arginyl-tRNA(Arg) + 10 L-Asparaginyl-tRNA(Asn) + 15 L-Cysteinyl-tRNA(Cys) + 10 L-Glutaminyl-tRNA(Gln) + 45 Glycyl-tRNA(Gly) + 10 L-Histidyl-tRNA(His) + 28 L-Isoleucyl-tRNA(Ile) + 20 L-Leucyl-tRNA(Leu) + 27 L-Lysine-tRNA (Lys) + 7 L-Methionyl-tRNA (Met) + 16 L-Phenylalanyl-tRNA(Phe) + 10 L-Prolyl-tRNA(Pro) + 22 L-Seryl-tRNA(Ser) + 25 L-Threonyl-tRNA(Thr) + 4 L-Tryptophanyl-tRNA(Trp) + 36 L-Valyl-tRNA(Val) + 24 L-Aspartyl-tRNA(Asp) + 21 L-Glutamyl-tRNA(Glu) => 1522 H+ + 1522 Phosphate + 761 ADP + 761 GDP + 8 tRNA(Tyr) + 29 tRNA(Ala) + 13 tRNA(Arg) + 10 tRNA(Asn) + 15 tRNA(Cys) + 10 tRNA(Gln) + 45 tRNA(Gly) + 10 tRNA(His) + 28 tRNA(Ile) + 20 tRNA(Leu) + 27 tRNA(Lys) + 7 tRNA(Met) + 16 tRNA(Phe) + 10 tRNA(Pro) + 22 tRNA(Ser) + 25 tRNA(Thr) + 4 tRNA(Trp) + 36 tRNA(Val) + 24 tRNA(Asp) + 21 tRNA (Glu) + PAS_chr3_1028_peptide  (cytoplasm)

15979. r_PAS_chr3_1031_peptide_translation
   1586 H2O + 793 ATP + 793 GTP + 3 L-Tyrosyl-tRNA(Tyr) + 23 L-Alanyl-tRNA(Ala) + 18 L-Arginyl-tRNA(Arg) + 26 L-Asparaginyl-tRNA(Asn) + 2 L-Cysteinyl-tRNA(Cys) + 11 L-Glutaminyl-tRNA(Gln) + 21 Glycyl-tRNA(Gly) + 13 L-Histidyl-tRNA(His) + 25 L-Isoleucyl-tRNA(Ile) + 34 L-Leucyl-tRNA(Leu) + 23 L-Lysine-tRNA (Lys) + 9 L-Methionyl-tRNA (Met) + 9 L-Phenylalanyl-tRNA(Phe) + 21 L-Prolyl-tRNA(Pro) + 33 L-Seryl-tRNA(Ser) + 24 L-Threonyl-tRNA(Thr) + 7 L-Tryptophanyl-tRNA(Trp) + 20 L-Valyl-tRNA(Val) + 34 L-Aspartyl-tRNA(Asp) + 40 L-Glutamyl-tRNA(Glu) => 1586 H+ + 1586 Phosphate + 793 ADP + 793 GDP + 3 tRNA(Tyr) + 23 tRNA(Ala) + 18 tRNA(Arg) + 26 tRNA(Asn) + 2 tRNA(Cys) + 11 tRNA(Gln) + 21 tRNA(Gly) + 13 tRNA(His) + 25 tRNA(Ile) + 34 tRNA(Leu) + 23 tRNA(Lys) + 9 tRNA(Met) + 9 tRNA(Phe) + 21 tRNA(Pro) + 33 tRNA(Ser) + 24 tRNA(Thr) + 7 tRNA(Trp) + 20 tRNA(Val) + 34 tRNA(Asp) + 40 tRNA (Glu) + PAS_chr3_1031_peptide  (cytoplasm)

15980. r_PAS_chr3_1033_peptide_translation
   1506 H2O + 753 ATP + 753 GTP + 16 L-Tyrosyl-tRNA(Tyr) + 21 L-Alanyl-tRNA(Ala) + 18 L-Arginyl-tRNA(Arg) + 17 L-Asparaginyl-tRNA(Asn) + 5 L-Cysteinyl-tRNA(Cys) + 15 L-Glutaminyl-tRNA(Gln) + 31 Glycyl-tRNA(Gly) + 11 L-Histidyl-tRNA(His) + 11 L-Isoleucyl-tRNA(Ile) + 32 L-Leucyl-tRNA(Leu) + 20 L-Lysine-tRNA (Lys) + 4 L-Methionyl-tRNA (Met) + 27 L-Phenylalanyl-tRNA(Phe) + 22 L-Prolyl-tRNA(Pro) + 26 L-Seryl-tRNA(Ser) + 21 L-Threonyl-tRNA(Thr) + 5 L-Tryptophanyl-tRNA(Trp) + 27 L-Valyl-tRNA(Val) + 21 L-Aspartyl-tRNA(Asp) + 26 L-Glutamyl-tRNA(Glu) => 1506 H+ + 1506 Phosphate + 753 ADP + 753 GDP + 16 tRNA(Tyr) + 21 tRNA(Ala) + 18 tRNA(Arg) + 17 tRNA(Asn) + 5 tRNA(Cys) + 15 tRNA(Gln) + 31 tRNA(Gly) + 11 tRNA(His) + 11 tRNA(Ile) + 32 tRNA(Leu) + 20 tRNA(Lys) + 4 tRNA(Met) + 27 tRNA(Phe) + 22 tRNA(Pro) + 26 tRNA(Ser) + 21 tRNA(Thr) + 5 tRNA(Trp) + 27 tRNA(Val) + 21 tRNA(Asp) + 26 tRNA (Glu) + PAS_chr3_1033_peptide  (cytoplasm)

15981. r_PAS_chr3_1037_peptide_translation
   650 H2O + 325 ATP + 325 GTP + 3 L-Tyrosyl-tRNA(Tyr) + 16 L-Alanyl-tRNA(Ala) + 7 L-Arginyl-tRNA(Arg) + 5 L-Asparaginyl-tRNA(Asn) + 2 L-Cysteinyl-tRNA(Cys) + 6 L-Glutaminyl-tRNA(Gln) + 13 Glycyl-tRNA(Gly) + 6 L-Histidyl-tRNA(His) + 13 L-Isoleucyl-tRNA(Ile) + 15 L-Leucyl-tRNA(Leu) + 11 L-Lysine-tRNA (Lys) + 6 L-Methionyl-tRNA (Met) + 5 L-Phenylalanyl-tRNA(Phe) + 6 L-Prolyl-tRNA(Pro) + 8 L-Seryl-tRNA(Ser) + 5 L-Threonyl-tRNA(Thr) + 2 L-Tryptophanyl-tRNA(Trp) + 13 L-Valyl-tRNA(Val) + 8 L-Aspartyl-tRNA(Asp) + 12 L-Glutamyl-tRNA(Glu) => 650 H+ + 650 Phosphate + 325 ADP + 325 GDP + 3 tRNA(Tyr) + 16 tRNA(Ala) + 7 tRNA(Arg) + 5 tRNA(Asn) + 2 tRNA(Cys) + 6 tRNA(Gln) + 13 tRNA(Gly) + 6 tRNA(His) + 13 tRNA(Ile) + 15 tRNA(Leu) + 11 tRNA(Lys) + 6 tRNA(Met) + 5 tRNA(Phe) + 6 tRNA(Pro) + 8 tRNA(Ser) + 5 tRNA(Thr) + 2 tRNA(Trp) + 13 tRNA(Val) + 8 tRNA(Asp) + 12 tRNA (Glu) + PAS_chr3_1037_peptide  (cytoplasm)

15982. r_PAS_chr3_1040_peptide_translation
   646 H2O + 323 ATP + 323 GTP + 5 L-Tyrosyl-tRNA(Tyr) + 20 L-Alanyl-tRNA(Ala) + 4 L-Arginyl-tRNA(Arg) + 2 L-Asparaginyl-tRNA(Asn) + 6 L-Cysteinyl-tRNA(Cys) + 7 L-Glutaminyl-tRNA(Gln) + 21 Glycyl-tRNA(Gly) + 17 L-Isoleucyl-tRNA(Ile) + 21 L-Leucyl-tRNA(Leu) + 3 L-Lysine-tRNA (Lys) + 4 L-Methionyl-tRNA (Met) + 8 L-Phenylalanyl-tRNA(Phe) + 5 L-Prolyl-tRNA(Pro) + 11 L-Seryl-tRNA(Ser) + 7 L-Threonyl-tRNA(Thr) + 15 L-Valyl-tRNA(Val) + 4 L-Aspartyl-tRNA(Asp) + L-Glutamyl-tRNA(Glu) => 646 H+ + 646 Phosphate + 323 ADP + 323 GDP + 5 tRNA(Tyr) + 20 tRNA(Ala) + 4 tRNA(Arg) + 2 tRNA(Asn) + 6 tRNA(Cys) + 7 tRNA(Gln) + 21 tRNA(Gly) + 17 tRNA(Ile) + 21 tRNA(Leu) + 3 tRNA(Lys) + 4 tRNA(Met) + 8 tRNA(Phe) + 5 tRNA(Pro) + 11 tRNA(Ser) + 7 tRNA(Thr) + 15 tRNA(Val) + 4 tRNA(Asp) + tRNA (Glu) + PAS_chr3_1040_peptide  (cytoplasm)

15983. r_PAS_chr3_1084_peptide_translation
   5662 H2O + 2831 ATP + 2831 GTP + 50 L-Tyrosyl-tRNA(Tyr) + 102 L-Alanyl-tRNA(Ala) + 59 L-Arginyl-tRNA(Arg) + 73 L-Asparaginyl-tRNA(Asn) + 9 L-Cysteinyl-tRNA(Cys) + 53 L-Glutaminyl-tRNA(Gln) + 94 Glycyl-tRNA(Gly) + 31 L-Histidyl-tRNA(His) + 68 L-Isoleucyl-tRNA(Ile) + 165 L-Leucyl-tRNA(Leu) + 85 L-Lysine-tRNA (Lys) + 26 L-Methionyl-tRNA (Met) + 57 L-Phenylalanyl-tRNA(Phe) + 56 L-Prolyl-tRNA(Pro) + 118 L-Seryl-tRNA(Ser) + 67 L-Threonyl-tRNA(Thr) + 16 L-Tryptophanyl-tRNA(Trp) + 100 L-Valyl-tRNA(Val) + 96 L-Aspartyl-tRNA(Asp) + 90 L-Glutamyl-tRNA(Glu) => 5662 H+ + 5662 Phosphate + 2831 ADP + 2831 GDP + 50 tRNA(Tyr) + 102 tRNA(Ala) + 59 tRNA(Arg) + 73 tRNA(Asn) + 9 tRNA(Cys) + 53 tRNA(Gln) + 94 tRNA(Gly) + 31 tRNA(His) + 68 tRNA(Ile) + 165 tRNA(Leu) + 85 tRNA(Lys) + 26 tRNA(Met) + 57 tRNA(Phe) + 56 tRNA(Pro) + 118 tRNA(Ser) + 67 tRNA(Thr) + 16 tRNA(Trp) + 100 tRNA(Val) + 96 tRNA(Asp) + 90 tRNA (Glu) + PAS_chr3_1084_peptide  (cytoplasm)

15984. r_PAS_chr3_1088_peptide_translation
   2670 H2O + 1335 ATP + 1335 GTP + 25 L-Tyrosyl-tRNA(Tyr) + 28 L-Alanyl-tRNA(Ala) + 40 L-Arginyl-tRNA(Arg) + 31 L-Asparaginyl-tRNA(Asn) + 3 L-Cysteinyl-tRNA(Cys) + 24 L-Glutaminyl-tRNA(Gln) + 38 Glycyl-tRNA(Gly) + 13 L-Histidyl-tRNA(His) + 37 L-Isoleucyl-tRNA(Ile) + 74 L-Leucyl-tRNA(Leu) + 60 L-Lysine-tRNA (Lys) + 15 L-Methionyl-tRNA (Met) + 23 L-Phenylalanyl-tRNA(Phe) + 19 L-Prolyl-tRNA(Pro) + 49 L-Seryl-tRNA(Ser) + 44 L-Threonyl-tRNA(Thr) + 4 L-Tryptophanyl-tRNA(Trp) + 44 L-Valyl-tRNA(Val) + 37 L-Aspartyl-tRNA(Asp) + 59 L-Glutamyl-tRNA(Glu) => 2670 H+ + 2670 Phosphate + 1335 ADP + 1335 GDP + 25 tRNA(Tyr) + 28 tRNA(Ala) + 40 tRNA(Arg) + 31 tRNA(Asn) + 3 tRNA(Cys) + 24 tRNA(Gln) + 38 tRNA(Gly) + 13 tRNA(His) + 37 tRNA(Ile) + 74 tRNA(Leu) + 60 tRNA(Lys) + 15 tRNA(Met) + 23 tRNA(Phe) + 19 tRNA(Pro) + 49 tRNA(Ser) + 44 tRNA(Thr) + 4 tRNA(Trp) + 44 tRNA(Val) + 37 tRNA(Asp) + 59 tRNA (Glu) + PAS_chr3_1088_peptide  (cytoplasm)

15985. r_PAS_chr3_1091_peptide_translation
   2350 H2O + 1175 ATP + 1175 GTP + 16 L-Tyrosyl-tRNA(Tyr) + 31 L-Alanyl-tRNA(Ala) + 30 L-Arginyl-tRNA(Arg) + 27 L-Asparaginyl-tRNA(Asn) + 7 L-Cysteinyl-tRNA(Cys) + 18 L-Glutaminyl-tRNA(Gln) + 29 Glycyl-tRNA(Gly) + 30 L-Histidyl-tRNA(His) + 33 L-Isoleucyl-tRNA(Ile) + 47 L-Leucyl-tRNA(Leu) + 48 L-Lysine-tRNA (Lys) + 13 L-Methionyl-tRNA (Met) + 23 L-Phenylalanyl-tRNA(Phe) + 33 L-Prolyl-tRNA(Pro) + 57 L-Seryl-tRNA(Ser) + 36 L-Threonyl-tRNA(Thr) + 3 L-Tryptophanyl-tRNA(Trp) + 32 L-Valyl-tRNA(Val) + 32 L-Aspartyl-tRNA(Asp) + 42 L-Glutamyl-tRNA(Glu) => 2350 H+ + 2350 Phosphate + 1175 ADP + 1175 GDP + 16 tRNA(Tyr) + 31 tRNA(Ala) + 30 tRNA(Arg) + 27 tRNA(Asn) + 7 tRNA(Cys) + 18 tRNA(Gln) + 29 tRNA(Gly) + 30 tRNA(His) + 33 tRNA(Ile) + 47 tRNA(Leu) + 48 tRNA(Lys) + 13 tRNA(Met) + 23 tRNA(Phe) + 33 tRNA(Pro) + 57 tRNA(Ser) + 36 tRNA(Thr) + 3 tRNA(Trp) + 32 tRNA(Val) + 32 tRNA(Asp) + 42 tRNA (Glu) + PAS_chr3_1091_peptide  (cytoplasm)

15986. r_PAS_chr3_1093_peptide_translation
   3222 H2O + 1611 ATP + 1611 GTP + 30 L-Tyrosyl-tRNA(Tyr) + 48 L-Alanyl-tRNA(Ala) + 28 L-Arginyl-tRNA(Arg) + 33 L-Asparaginyl-tRNA(Asn) + 8 L-Cysteinyl-tRNA(Cys) + 34 L-Glutaminyl-tRNA(Gln) + 42 Glycyl-tRNA(Gly) + 23 L-Histidyl-tRNA(His) + 62 L-Isoleucyl-tRNA(Ile) + 89 L-Leucyl-tRNA(Leu) + 33 L-Lysine-tRNA (Lys) + 29 L-Methionyl-tRNA (Met) + 56 L-Phenylalanyl-tRNA(Phe) + 26 L-Prolyl-tRNA(Pro) + 68 L-Seryl-tRNA(Ser) + 38 L-Threonyl-tRNA(Thr) + 15 L-Tryptophanyl-tRNA(Trp) + 46 L-Valyl-tRNA(Val) + 40 L-Aspartyl-tRNA(Asp) + 57 L-Glutamyl-tRNA(Glu) => 3222 H+ + 3222 Phosphate + 1611 ADP + 1611 GDP + 30 tRNA(Tyr) + 48 tRNA(Ala) + 28 tRNA(Arg) + 33 tRNA(Asn) + 8 tRNA(Cys) + 34 tRNA(Gln) + 42 tRNA(Gly) + 23 tRNA(His) + 62 tRNA(Ile) + 89 tRNA(Leu) + 33 tRNA(Lys) + 29 tRNA(Met) + 56 tRNA(Phe) + 26 tRNA(Pro) + 68 tRNA(Ser) + 38 tRNA(Thr) + 15 tRNA(Trp) + 46 tRNA(Val) + 40 tRNA(Asp) + 57 tRNA (Glu) + PAS_chr3_1093_peptide  (cytoplasm)

15987. r_PAS_chr3_1099_peptide_translation
   2258 H2O + 1129 ATP + 1129 GTP + 20 L-Tyrosyl-tRNA(Tyr) + 36 L-Alanyl-tRNA(Ala) + 25 L-Arginyl-tRNA(Arg) + 26 L-Asparaginyl-tRNA(Asn) + 5 L-Cysteinyl-tRNA(Cys) + 14 L-Glutaminyl-tRNA(Gln) + 46 Glycyl-tRNA(Gly) + 6 L-Histidyl-tRNA(His) + 54 L-Isoleucyl-tRNA(Ile) + 62 L-Leucyl-tRNA(Leu) + 14 L-Lysine-tRNA (Lys) + 14 L-Methionyl-tRNA (Met) + 29 L-Phenylalanyl-tRNA(Phe) + 27 L-Prolyl-tRNA(Pro) + 62 L-Seryl-tRNA(Ser) + 28 L-Threonyl-tRNA(Thr) + 11 L-Tryptophanyl-tRNA(Trp) + 42 L-Valyl-tRNA(Val) + 20 L-Aspartyl-tRNA(Asp) + 23 L-Glutamyl-tRNA(Glu) => 2258 H+ + 2258 Phosphate + 1129 ADP + 1129 GDP + 20 tRNA(Tyr) + 36 tRNA(Ala) + 25 tRNA(Arg) + 26 tRNA(Asn) + 5 tRNA(Cys) + 14 tRNA(Gln) + 46 tRNA(Gly) + 6 tRNA(His) + 54 tRNA(Ile) + 62 tRNA(Leu) + 14 tRNA(Lys) + 14 tRNA(Met) + 29 tRNA(Phe) + 27 tRNA(Pro) + 62 tRNA(Ser) + 28 tRNA(Thr) + 11 tRNA(Trp) + 42 tRNA(Val) + 20 tRNA(Asp) + 23 tRNA (Glu) + PAS_chr3_1099_peptide  (cytoplasm)

15988. r_PAS_chr3_1110_peptide_translation
   1982 H2O + 991 ATP + 991 GTP + 13 L-Tyrosyl-tRNA(Tyr) + 17 L-Alanyl-tRNA(Ala) + 30 L-Arginyl-tRNA(Arg) + 30 L-Asparaginyl-tRNA(Asn) + 7 L-Cysteinyl-tRNA(Cys) + 24 L-Glutaminyl-tRNA(Gln) + 39 Glycyl-tRNA(Gly) + 13 L-Histidyl-tRNA(His) + 40 L-Isoleucyl-tRNA(Ile) + 60 L-Leucyl-tRNA(Leu) + 40 L-Lysine-tRNA (Lys) + 11 L-Methionyl-tRNA (Met) + 25 L-Phenylalanyl-tRNA(Phe) + 12 L-Prolyl-tRNA(Pro) + 29 L-Seryl-tRNA(Ser) + 24 L-Threonyl-tRNA(Thr) + 2 L-Tryptophanyl-tRNA(Trp) + 27 L-Valyl-tRNA(Val) + 25 L-Aspartyl-tRNA(Asp) + 27 L-Glutamyl-tRNA(Glu) => 1982 H+ + 1982 Phosphate + 991 ADP + 991 GDP + 13 tRNA(Tyr) + 17 tRNA(Ala) + 30 tRNA(Arg) + 30 tRNA(Asn) + 7 tRNA(Cys) + 24 tRNA(Gln) + 39 tRNA(Gly) + 13 tRNA(His) + 40 tRNA(Ile) + 60 tRNA(Leu) + 40 tRNA(Lys) + 11 tRNA(Met) + 25 tRNA(Phe) + 12 tRNA(Pro) + 29 tRNA(Ser) + 24 tRNA(Thr) + 2 tRNA(Trp) + 27 tRNA(Val) + 25 tRNA(Asp) + 27 tRNA (Glu) + PAS_chr3_1110_peptide  (cytoplasm)

15989. r_PAS_chr3_1111_peptide_translation
   1074 H2O + 537 ATP + 537 GTP + 10 L-Tyrosyl-tRNA(Tyr) + 15 L-Alanyl-tRNA(Ala) + 17 L-Arginyl-tRNA(Arg) + 11 L-Asparaginyl-tRNA(Asn) + 15 L-Cysteinyl-tRNA(Cys) + 15 L-Glutaminyl-tRNA(Gln) + 12 Glycyl-tRNA(Gly) + 5 L-Histidyl-tRNA(His) + 14 L-Isoleucyl-tRNA(Ile) + 28 L-Leucyl-tRNA(Leu) + 19 L-Lysine-tRNA (Lys) + 10 L-Methionyl-tRNA (Met) + 6 L-Phenylalanyl-tRNA(Phe) + 14 L-Prolyl-tRNA(Pro) + 19 L-Seryl-tRNA(Ser) + 15 L-Threonyl-tRNA(Thr) + 4 L-Tryptophanyl-tRNA(Trp) + 12 L-Valyl-tRNA(Val) + 14 L-Aspartyl-tRNA(Asp) + 13 L-Glutamyl-tRNA(Glu) => 1074 H+ + 1074 Phosphate + 537 ADP + 537 GDP + 10 tRNA(Tyr) + 15 tRNA(Ala) + 17 tRNA(Arg) + 11 tRNA(Asn) + 15 tRNA(Cys) + 15 tRNA(Gln) + 12 tRNA(Gly) + 5 tRNA(His) + 14 tRNA(Ile) + 28 tRNA(Leu) + 19 tRNA(Lys) + 10 tRNA(Met) + 6 tRNA(Phe) + 14 tRNA(Pro) + 19 tRNA(Ser) + 15 tRNA(Thr) + 4 tRNA(Trp) + 12 tRNA(Val) + 14 tRNA(Asp) + 13 tRNA (Glu) + PAS_chr3_1111_peptide  (cytoplasm)

15990. r_PAS_chr3_1115_peptide_translation
   1742 H2O + 871 ATP + 871 GTP + 13 L-Tyrosyl-tRNA(Tyr) + 18 L-Alanyl-tRNA(Ala) + 17 L-Arginyl-tRNA(Arg) + 19 L-Asparaginyl-tRNA(Asn) + 8 L-Cysteinyl-tRNA(Cys) + 23 L-Glutaminyl-tRNA(Gln) + 25 Glycyl-tRNA(Gly) + 13 L-Histidyl-tRNA(His) + 27 L-Isoleucyl-tRNA(Ile) + 40 L-Leucyl-tRNA(Leu) + 32 L-Lysine-tRNA (Lys) + 15 L-Methionyl-tRNA (Met) + 26 L-Phenylalanyl-tRNA(Phe) + 22 L-Prolyl-tRNA(Pro) + 27 L-Seryl-tRNA(Ser) + 15 L-Threonyl-tRNA(Thr) + 2 L-Tryptophanyl-tRNA(Trp) + 30 L-Valyl-tRNA(Val) + 27 L-Aspartyl-tRNA(Asp) + 36 L-Glutamyl-tRNA(Glu) => 1742 H+ + 1742 Phosphate + 871 ADP + 871 GDP + 13 tRNA(Tyr) + 18 tRNA(Ala) + 17 tRNA(Arg) + 19 tRNA(Asn) + 8 tRNA(Cys) + 23 tRNA(Gln) + 25 tRNA(Gly) + 13 tRNA(His) + 27 tRNA(Ile) + 40 tRNA(Leu) + 32 tRNA(Lys) + 15 tRNA(Met) + 26 tRNA(Phe) + 22 tRNA(Pro) + 27 tRNA(Ser) + 15 tRNA(Thr) + 2 tRNA(Trp) + 30 tRNA(Val) + 27 tRNA(Asp) + 36 tRNA (Glu) + PAS_chr3_1115_peptide  (cytoplasm)

15991. r_PAS_chr3_1119_peptide_translation
   526 H2O + 263 ATP + 263 GTP + 6 L-Tyrosyl-tRNA(Tyr) + 8 L-Alanyl-tRNA(Ala) + 6 L-Arginyl-tRNA(Arg) + 6 L-Asparaginyl-tRNA(Asn) + 4 L-Glutaminyl-tRNA(Gln) + 2 Glycyl-tRNA(Gly) + L-Histidyl-tRNA(His) + 12 L-Isoleucyl-tRNA(Ile) + 13 L-Leucyl-tRNA(Leu) + 7 L-Lysine-tRNA (Lys) + 3 L-Methionyl-tRNA (Met) + 5 L-Phenylalanyl-tRNA(Phe) + 7 L-Prolyl-tRNA(Pro) + 16 L-Seryl-tRNA(Ser) + 9 L-Threonyl-tRNA(Thr) + L-Tryptophanyl-tRNA(Trp) + 6 L-Valyl-tRNA(Val) + 9 L-Aspartyl-tRNA(Asp) + 10 L-Glutamyl-tRNA(Glu) => 526 H+ + 526 Phosphate + 263 ADP + 263 GDP + 6 tRNA(Tyr) + 8 tRNA(Ala) + 6 tRNA(Arg) + 6 tRNA(Asn) + 4 tRNA(Gln) + 2 tRNA(Gly) + tRNA(His) + 12 tRNA(Ile) + 13 tRNA(Leu) + 7 tRNA(Lys) + 3 tRNA(Met) + 5 tRNA(Phe) + 7 tRNA(Pro) + 16 tRNA(Ser) + 9 tRNA(Thr) + tRNA(Trp) + 6 tRNA(Val) + 9 tRNA(Asp) + 10 tRNA (Glu) + PAS_chr3_1119_peptide  (cytoplasm)

15992. r_PAS_chr3_1126_peptide_translation
   1002 H2O + 501 ATP + 501 GTP + 7 L-Tyrosyl-tRNA(Tyr) + 13 L-Alanyl-tRNA(Ala) + 12 L-Arginyl-tRNA(Arg) + 15 L-Asparaginyl-tRNA(Asn) + 3 L-Cysteinyl-tRNA(Cys) + 5 L-Glutaminyl-tRNA(Gln) + 11 Glycyl-tRNA(Gly) + 8 L-Histidyl-tRNA(His) + 16 L-Isoleucyl-tRNA(Ile) + 26 L-Leucyl-tRNA(Leu) + 18 L-Lysine-tRNA (Lys) + 5 L-Methionyl-tRNA (Met) + 10 L-Phenylalanyl-tRNA(Phe) + 12 L-Prolyl-tRNA(Pro) + 24 L-Seryl-tRNA(Ser) + 10 L-Threonyl-tRNA(Thr) + 3 L-Tryptophanyl-tRNA(Trp) + 21 L-Valyl-tRNA(Val) + 14 L-Aspartyl-tRNA(Asp) + 17 L-Glutamyl-tRNA(Glu) => 1002 H+ + 1002 Phosphate + 501 ADP + 501 GDP + 7 tRNA(Tyr) + 13 tRNA(Ala) + 12 tRNA(Arg) + 15 tRNA(Asn) + 3 tRNA(Cys) + 5 tRNA(Gln) + 11 tRNA(Gly) + 8 tRNA(His) + 16 tRNA(Ile) + 26 tRNA(Leu) + 18 tRNA(Lys) + 5 tRNA(Met) + 10 tRNA(Phe) + 12 tRNA(Pro) + 24 tRNA(Ser) + 10 tRNA(Thr) + 3 tRNA(Trp) + 21 tRNA(Val) + 14 tRNA(Asp) + 17 tRNA (Glu) + PAS_chr3_1126_peptide  (cytoplasm)

15993. r_PAS_chr3_1127_peptide_translation
   4046 H2O + 2023 ATP + 2023 GTP + 33 L-Tyrosyl-tRNA(Tyr) + 35 L-Alanyl-tRNA(Ala) + 55 L-Arginyl-tRNA(Arg) + 54 L-Asparaginyl-tRNA(Asn) + 14 L-Cysteinyl-tRNA(Cys) + 43 L-Glutaminyl-tRNA(Gln) + 44 Glycyl-tRNA(Gly) + 16 L-Histidyl-tRNA(His) + 59 L-Isoleucyl-tRNA(Ile) + 110 L-Leucyl-tRNA(Leu) + 79 L-Lysine-tRNA (Lys) + 15 L-Methionyl-tRNA (Met) + 59 L-Phenylalanyl-tRNA(Phe) + 38 L-Prolyl-tRNA(Pro) + 93 L-Seryl-tRNA(Ser) + 68 L-Threonyl-tRNA(Thr) + 12 L-Tryptophanyl-tRNA(Trp) + 52 L-Valyl-tRNA(Val) + 66 L-Aspartyl-tRNA(Asp) + 66 L-Glutamyl-tRNA(Glu) => 4046 H+ + 4046 Phosphate + 2023 ADP + 2023 GDP + 33 tRNA(Tyr) + 35 tRNA(Ala) + 55 tRNA(Arg) + 54 tRNA(Asn) + 14 tRNA(Cys) + 43 tRNA(Gln) + 44 tRNA(Gly) + 16 tRNA(His) + 59 tRNA(Ile) + 110 tRNA(Leu) + 79 tRNA(Lys) + 15 tRNA(Met) + 59 tRNA(Phe) + 38 tRNA(Pro) + 93 tRNA(Ser) + 68 tRNA(Thr) + 12 tRNA(Trp) + 52 tRNA(Val) + 66 tRNA(Asp) + 66 tRNA (Glu) + PAS_chr3_1127_peptide  (cytoplasm)

15994. r_PAS_chr3_1132_peptide_translation
   1742 H2O + 871 ATP + 871 GTP + 20 L-Tyrosyl-tRNA(Tyr) + 28 L-Alanyl-tRNA(Ala) + 20 L-Arginyl-tRNA(Arg) + 17 L-Asparaginyl-tRNA(Asn) + 9 L-Cysteinyl-tRNA(Cys) + 15 L-Glutaminyl-tRNA(Gln) + 24 Glycyl-tRNA(Gly) + 7 L-Histidyl-tRNA(His) + 32 L-Isoleucyl-tRNA(Ile) + 37 L-Leucyl-tRNA(Leu) + 28 L-Lysine-tRNA (Lys) + 10 L-Methionyl-tRNA (Met) + 26 L-Phenylalanyl-tRNA(Phe) + 28 L-Prolyl-tRNA(Pro) + 30 L-Seryl-tRNA(Ser) + 22 L-Threonyl-tRNA(Thr) + 5 L-Tryptophanyl-tRNA(Trp) + 28 L-Valyl-tRNA(Val) + 18 L-Aspartyl-tRNA(Asp) + 31 L-Glutamyl-tRNA(Glu) => 1742 H+ + 1742 Phosphate + 871 ADP + 871 GDP + 20 tRNA(Tyr) + 28 tRNA(Ala) + 20 tRNA(Arg) + 17 tRNA(Asn) + 9 tRNA(Cys) + 15 tRNA(Gln) + 24 tRNA(Gly) + 7 tRNA(His) + 32 tRNA(Ile) + 37 tRNA(Leu) + 28 tRNA(Lys) + 10 tRNA(Met) + 26 tRNA(Phe) + 28 tRNA(Pro) + 30 tRNA(Ser) + 22 tRNA(Thr) + 5 tRNA(Trp) + 28 tRNA(Val) + 18 tRNA(Asp) + 31 tRNA (Glu) + PAS_chr3_1132_peptide  (cytoplasm)

15995. r_PAS_chr3_1133_peptide_translation
   2646 H2O + 1323 ATP + 1323 GTP + 26 L-Tyrosyl-tRNA(Tyr) + 32 L-Alanyl-tRNA(Ala) + 27 L-Arginyl-tRNA(Arg) + 39 L-Asparaginyl-tRNA(Asn) + 15 L-Cysteinyl-tRNA(Cys) + 28 L-Glutaminyl-tRNA(Gln) + 25 Glycyl-tRNA(Gly) + 12 L-Histidyl-tRNA(His) + 38 L-Isoleucyl-tRNA(Ile) + 55 L-Leucyl-tRNA(Leu) + 58 L-Lysine-tRNA (Lys) + 11 L-Methionyl-tRNA (Met) + 30 L-Phenylalanyl-tRNA(Phe) + 30 L-Prolyl-tRNA(Pro) + 69 L-Seryl-tRNA(Ser) + 37 L-Threonyl-tRNA(Thr) + 7 L-Tryptophanyl-tRNA(Trp) + 38 L-Valyl-tRNA(Val) + 26 L-Aspartyl-tRNA(Asp) + 58 L-Glutamyl-tRNA(Glu) => 2646 H+ + 2646 Phosphate + 1323 ADP + 1323 GDP + 26 tRNA(Tyr) + 32 tRNA(Ala) + 27 tRNA(Arg) + 39 tRNA(Asn) + 15 tRNA(Cys) + 28 tRNA(Gln) + 25 tRNA(Gly) + 12 tRNA(His) + 38 tRNA(Ile) + 55 tRNA(Leu) + 58 tRNA(Lys) + 11 tRNA(Met) + 30 tRNA(Phe) + 30 tRNA(Pro) + 69 tRNA(Ser) + 37 tRNA(Thr) + 7 tRNA(Trp) + 38 tRNA(Val) + 26 tRNA(Asp) + 58 tRNA (Glu) + PAS_chr3_1133_peptide  (cytoplasm)

15996. r_PAS_chr3_1138_peptide_translation
   738 H2O + 369 ATP + 369 GTP + 3 L-Tyrosyl-tRNA(Tyr) + 17 L-Alanyl-tRNA(Ala) + 4 L-Arginyl-tRNA(Arg) + 3 L-Asparaginyl-tRNA(Asn) + L-Cysteinyl-tRNA(Cys) + 7 L-Glutaminyl-tRNA(Gln) + 17 Glycyl-tRNA(Gly) + 2 L-Histidyl-tRNA(His) + 13 L-Isoleucyl-tRNA(Ile) + 19 L-Leucyl-tRNA(Leu) + 13 L-Lysine-tRNA (Lys) + 5 L-Methionyl-tRNA (Met) + 16 L-Phenylalanyl-tRNA(Phe) + 10 L-Prolyl-tRNA(Pro) + 11 L-Seryl-tRNA(Ser) + 9 L-Threonyl-tRNA(Thr) + 13 L-Valyl-tRNA(Val) + 8 L-Aspartyl-tRNA(Asp) + 13 L-Glutamyl-tRNA(Glu) => 738 H+ + 738 Phosphate + 369 ADP + 369 GDP + 3 tRNA(Tyr) + 17 tRNA(Ala) + 4 tRNA(Arg) + 3 tRNA(Asn) + tRNA(Cys) + 7 tRNA(Gln) + 17 tRNA(Gly) + 2 tRNA(His) + 13 tRNA(Ile) + 19 tRNA(Leu) + 13 tRNA(Lys) + 5 tRNA(Met) + 16 tRNA(Phe) + 10 tRNA(Pro) + 11 tRNA(Ser) + 9 tRNA(Thr) + 13 tRNA(Val) + 8 tRNA(Asp) + 13 tRNA (Glu) + PAS_chr3_1138_peptide  (cytoplasm)

15997. r_PAS_chr3_1142_peptide_translation
   1374 H2O + 687 ATP + 687 GTP + 18 L-Tyrosyl-tRNA(Tyr) + 16 L-Alanyl-tRNA(Ala) + 12 L-Arginyl-tRNA(Arg) + 14 L-Asparaginyl-tRNA(Asn) + 8 L-Cysteinyl-tRNA(Cys) + 20 L-Glutaminyl-tRNA(Gln) + 20 Glycyl-tRNA(Gly) + 5 L-Histidyl-tRNA(His) + 35 L-Isoleucyl-tRNA(Ile) + 34 L-Leucyl-tRNA(Leu) + 12 L-Lysine-tRNA (Lys) + 8 L-Methionyl-tRNA (Met) + 28 L-Phenylalanyl-tRNA(Phe) + 15 L-Prolyl-tRNA(Pro) + 32 L-Seryl-tRNA(Ser) + 14 L-Threonyl-tRNA(Thr) + 3 L-Tryptophanyl-tRNA(Trp) + 22 L-Valyl-tRNA(Val) + 13 L-Aspartyl-tRNA(Asp) + 14 L-Glutamyl-tRNA(Glu) => 1374 H+ + 1374 Phosphate + 687 ADP + 687 GDP + 18 tRNA(Tyr) + 16 tRNA(Ala) + 12 tRNA(Arg) + 14 tRNA(Asn) + 8 tRNA(Cys) + 20 tRNA(Gln) + 20 tRNA(Gly) + 5 tRNA(His) + 35 tRNA(Ile) + 34 tRNA(Leu) + 12 tRNA(Lys) + 8 tRNA(Met) + 28 tRNA(Phe) + 15 tRNA(Pro) + 32 tRNA(Ser) + 14 tRNA(Thr) + 3 tRNA(Trp) + 22 tRNA(Val) + 13 tRNA(Asp) + 14 tRNA (Glu) + PAS_chr3_1142_peptide  (cytoplasm)

15998. r_PAS_chr3_1162_peptide_translation
   1618 H2O + 809 ATP + 809 GTP + 19 L-Tyrosyl-tRNA(Tyr) + 25 L-Alanyl-tRNA(Ala) + 22 L-Arginyl-tRNA(Arg) + 16 L-Asparaginyl-tRNA(Asn) + 7 L-Cysteinyl-tRNA(Cys) + 5 L-Glutaminyl-tRNA(Gln) + 23 Glycyl-tRNA(Gly) + 12 L-Histidyl-tRNA(His) + 17 L-Isoleucyl-tRNA(Ile) + 24 L-Leucyl-tRNA(Leu) + 27 L-Lysine-tRNA (Lys) + 11 L-Methionyl-tRNA (Met) + 33 L-Phenylalanyl-tRNA(Phe) + 15 L-Prolyl-tRNA(Pro) + 40 L-Seryl-tRNA(Ser) + 20 L-Threonyl-tRNA(Thr) + 12 L-Tryptophanyl-tRNA(Trp) + 19 L-Valyl-tRNA(Val) + 30 L-Aspartyl-tRNA(Asp) + 27 L-Glutamyl-tRNA(Glu) => 1618 H+ + 1618 Phosphate + 809 ADP + 809 GDP + 19 tRNA(Tyr) + 25 tRNA(Ala) + 22 tRNA(Arg) + 16 tRNA(Asn) + 7 tRNA(Cys) + 5 tRNA(Gln) + 23 tRNA(Gly) + 12 tRNA(His) + 17 tRNA(Ile) + 24 tRNA(Leu) + 27 tRNA(Lys) + 11 tRNA(Met) + 33 tRNA(Phe) + 15 tRNA(Pro) + 40 tRNA(Ser) + 20 tRNA(Thr) + 12 tRNA(Trp) + 19 tRNA(Val) + 30 tRNA(Asp) + 27 tRNA (Glu) + PAS_chr3_1162_peptide  (cytoplasm)

15999. r_PAS_chr3_1188_peptide_translation
   1542 H2O + 771 ATP + 771 GTP + 19 L-Tyrosyl-tRNA(Tyr) + 25 L-Alanyl-tRNA(Ala) + 25 L-Arginyl-tRNA(Arg) + 22 L-Asparaginyl-tRNA(Asn) + 15 L-Glutaminyl-tRNA(Gln) + 27 Glycyl-tRNA(Gly) + 8 L-Histidyl-tRNA(His) + 27 L-Isoleucyl-tRNA(Ile) + 26 L-Leucyl-tRNA(Leu) + 24 L-Lysine-tRNA (Lys) + 5 L-Methionyl-tRNA (Met) + 25 L-Phenylalanyl-tRNA(Phe) + 16 L-Prolyl-tRNA(Pro) + 31 L-Seryl-tRNA(Ser) + 19 L-Threonyl-tRNA(Thr) + 31 L-Valyl-tRNA(Val) + 19 L-Aspartyl-tRNA(Asp) + 21 L-Glutamyl-tRNA(Glu) => 1542 H+ + 1542 Phosphate + 771 ADP + 771 GDP + 19 tRNA(Tyr) + 25 tRNA(Ala) + 25 tRNA(Arg) + 22 tRNA(Asn) + 15 tRNA(Gln) + 27 tRNA(Gly) + 8 tRNA(His) + 27 tRNA(Ile) + 26 tRNA(Leu) + 24 tRNA(Lys) + 5 tRNA(Met) + 25 tRNA(Phe) + 16 tRNA(Pro) + 31 tRNA(Ser) + 19 tRNA(Thr) + 31 tRNA(Val) + 19 tRNA(Asp) + 21 tRNA (Glu) + PAS_chr3_1188_peptide  (cytoplasm)

16000. r_PAS_chr3_1192_peptide_translation
   1958 H2O + 979 ATP + 979 GTP + 17 L-Tyrosyl-tRNA(Tyr) + 32 L-Alanyl-tRNA(Ala) + 25 L-Arginyl-tRNA(Arg) + 16 L-Asparaginyl-tRNA(Asn) + 7 L-Cysteinyl-tRNA(Cys) + 17 L-Glutaminyl-tRNA(Gln) + 36 Glycyl-tRNA(Gly) + 9 L-Histidyl-tRNA(His) + 34 L-Isoleucyl-tRNA(Ile) + 44 L-Leucyl-tRNA(Leu) + 25 L-Lysine-tRNA (Lys) + 10 L-Methionyl-tRNA (Met) + 21 L-Phenylalanyl-tRNA(Phe) + 28 L-Prolyl-tRNA(Pro) + 34 L-Seryl-tRNA(Ser) + 31 L-Threonyl-tRNA(Thr) + 5 L-Tryptophanyl-tRNA(Trp) + 33 L-Valyl-tRNA(Val) + 32 L-Aspartyl-tRNA(Asp) + 33 L-Glutamyl-tRNA(Glu) => 1958 H+ + 1958 Phosphate + 979 ADP + 979 GDP + 17 tRNA(Tyr) + 32 tRNA(Ala) + 25 tRNA(Arg) + 16 tRNA(Asn) + 7 tRNA(Cys) + 17 tRNA(Gln) + 36 tRNA(Gly) + 9 tRNA(His) + 34 tRNA(Ile) + 44 tRNA(Leu) + 25 tRNA(Lys) + 10 tRNA(Met) + 21 tRNA(Phe) + 28 tRNA(Pro) + 34 tRNA(Ser) + 31 tRNA(Thr) + 5 tRNA(Trp) + 33 tRNA(Val) + 32 tRNA(Asp) + 33 tRNA (Glu) + PAS_chr3_1192_peptide  (cytoplasm)

16001. r_PAS_chr3_1194_peptide_translation
   1842 H2O + 921 ATP + 921 GTP + 14 L-Tyrosyl-tRNA(Tyr) + 30 L-Alanyl-tRNA(Ala) + 16 L-Arginyl-tRNA(Arg) + 15 L-Asparaginyl-tRNA(Asn) + 6 L-Cysteinyl-tRNA(Cys) + 12 L-Glutaminyl-tRNA(Gln) + 27 Glycyl-tRNA(Gly) + 14 L-Histidyl-tRNA(His) + 33 L-Isoleucyl-tRNA(Ile) + 45 L-Leucyl-tRNA(Leu) + 34 L-Lysine-tRNA (Lys) + 13 L-Methionyl-tRNA (Met) + 24 L-Phenylalanyl-tRNA(Phe) + 26 L-Prolyl-tRNA(Pro) + 36 L-Seryl-tRNA(Ser) + 19 L-Threonyl-tRNA(Thr) + 9 L-Tryptophanyl-tRNA(Trp) + 30 L-Valyl-tRNA(Val) + 26 L-Aspartyl-tRNA(Asp) + 31 L-Glutamyl-tRNA(Glu) => 1842 H+ + 1842 Phosphate + 921 ADP + 921 GDP + 14 tRNA(Tyr) + 30 tRNA(Ala) + 16 tRNA(Arg) + 15 tRNA(Asn) + 6 tRNA(Cys) + 12 tRNA(Gln) + 27 tRNA(Gly) + 14 tRNA(His) + 33 tRNA(Ile) + 45 tRNA(Leu) + 34 tRNA(Lys) + 13 tRNA(Met) + 24 tRNA(Phe) + 26 tRNA(Pro) + 36 tRNA(Ser) + 19 tRNA(Thr) + 9 tRNA(Trp) + 30 tRNA(Val) + 26 tRNA(Asp) + 31 tRNA (Glu) + PAS_chr3_1194_peptide  (cytoplasm)

16002. r_PAS_chr3_1197_peptide_translation
   890 H2O + 445 ATP + 445 GTP + 10 L-Tyrosyl-tRNA(Tyr) + 22 L-Alanyl-tRNA(Ala) + 8 L-Arginyl-tRNA(Arg) + 9 L-Asparaginyl-tRNA(Asn) + L-Cysteinyl-tRNA(Cys) + 8 L-Glutaminyl-tRNA(Gln) + 21 Glycyl-tRNA(Gly) + 3 L-Histidyl-tRNA(His) + 15 L-Isoleucyl-tRNA(Ile) + 19 L-Leucyl-tRNA(Leu) + 17 L-Lysine-tRNA (Lys) + 6 L-Methionyl-tRNA (Met) + 10 L-Phenylalanyl-tRNA(Phe) + 6 L-Prolyl-tRNA(Pro) + 14 L-Seryl-tRNA(Ser) + 14 L-Threonyl-tRNA(Thr) + 14 L-Valyl-tRNA(Val) + 10 L-Aspartyl-tRNA(Asp) + 15 L-Glutamyl-tRNA(Glu) => 890 H+ + 890 Phosphate + 445 ADP + 445 GDP + 10 tRNA(Tyr) + 22 tRNA(Ala) + 8 tRNA(Arg) + 9 tRNA(Asn) + tRNA(Cys) + 8 tRNA(Gln) + 21 tRNA(Gly) + 3 tRNA(His) + 15 tRNA(Ile) + 19 tRNA(Leu) + 17 tRNA(Lys) + 6 tRNA(Met) + 10 tRNA(Phe) + 6 tRNA(Pro) + 14 tRNA(Ser) + 14 tRNA(Thr) + 14 tRNA(Val) + 10 tRNA(Asp) + 15 tRNA (Glu) + PAS_chr3_1197_peptide  (cytoplasm)

16003. r_PAS_chr3_1199_peptide_translation
   734 H2O + 367 ATP + 367 GTP + 8 L-Tyrosyl-tRNA(Tyr) + 8 L-Alanyl-tRNA(Ala) + 10 L-Arginyl-tRNA(Arg) + 8 L-Asparaginyl-tRNA(Asn) + 8 L-Glutaminyl-tRNA(Gln) + 14 Glycyl-tRNA(Gly) + 2 L-Histidyl-tRNA(His) + 8 L-Isoleucyl-tRNA(Ile) + 16 L-Leucyl-tRNA(Leu) + 16 L-Lysine-tRNA (Lys) + 4 L-Methionyl-tRNA (Met) + 5 L-Phenylalanyl-tRNA(Phe) + 16 L-Prolyl-tRNA(Pro) + 15 L-Seryl-tRNA(Ser) + 11 L-Threonyl-tRNA(Thr) + L-Tryptophanyl-tRNA(Trp) + 16 L-Valyl-tRNA(Val) + 8 L-Aspartyl-tRNA(Asp) + 9 L-Glutamyl-tRNA(Glu) => 734 H+ + 734 Phosphate + 367 ADP + 367 GDP + 8 tRNA(Tyr) + 8 tRNA(Ala) + 10 tRNA(Arg) + 8 tRNA(Asn) + 8 tRNA(Gln) + 14 tRNA(Gly) + 2 tRNA(His) + 8 tRNA(Ile) + 16 tRNA(Leu) + 16 tRNA(Lys) + 4 tRNA(Met) + 5 tRNA(Phe) + 16 tRNA(Pro) + 15 tRNA(Ser) + 11 tRNA(Thr) + tRNA(Trp) + 16 tRNA(Val) + 8 tRNA(Asp) + 9 tRNA (Glu) + PAS_chr3_1199_peptide  (cytoplasm)

16004. r_PAS_chr3_1201_peptide_translation
   2214 H2O + 1107 ATP + 1107 GTP + 16 L-Tyrosyl-tRNA(Tyr) + 35 L-Alanyl-tRNA(Ala) + 13 L-Arginyl-tRNA(Arg) + 20 L-Asparaginyl-tRNA(Asn) + 9 L-Cysteinyl-tRNA(Cys) + 16 L-Glutaminyl-tRNA(Gln) + 45 Glycyl-tRNA(Gly) + 3 L-Histidyl-tRNA(His) + 54 L-Isoleucyl-tRNA(Ile) + 69 L-Leucyl-tRNA(Leu) + 26 L-Lysine-tRNA (Lys) + 15 L-Methionyl-tRNA (Met) + 35 L-Phenylalanyl-tRNA(Phe) + 23 L-Prolyl-tRNA(Pro) + 52 L-Seryl-tRNA(Ser) + 35 L-Threonyl-tRNA(Thr) + 6 L-Tryptophanyl-tRNA(Trp) + 49 L-Valyl-tRNA(Val) + 14 L-Aspartyl-tRNA(Asp) + 18 L-Glutamyl-tRNA(Glu) => 2214 H+ + 2214 Phosphate + 1107 ADP + 1107 GDP + 16 tRNA(Tyr) + 35 tRNA(Ala) + 13 tRNA(Arg) + 20 tRNA(Asn) + 9 tRNA(Cys) + 16 tRNA(Gln) + 45 tRNA(Gly) + 3 tRNA(His) + 54 tRNA(Ile) + 69 tRNA(Leu) + 26 tRNA(Lys) + 15 tRNA(Met) + 35 tRNA(Phe) + 23 tRNA(Pro) + 52 tRNA(Ser) + 35 tRNA(Thr) + 6 tRNA(Trp) + 49 tRNA(Val) + 14 tRNA(Asp) + 18 tRNA (Glu) + PAS_chr3_1201_peptide  (cytoplasm)

16005. r_PAS_chr3_1236_peptide_translation
   794 H2O + 397 ATP + 397 GTP + 6 L-Tyrosyl-tRNA(Tyr) + 22 L-Alanyl-tRNA(Ala) + L-Arginyl-tRNA(Arg) + 10 L-Asparaginyl-tRNA(Asn) + 3 L-Cysteinyl-tRNA(Cys) + 2 L-Glutaminyl-tRNA(Gln) + 24 Glycyl-tRNA(Gly) + 21 L-Isoleucyl-tRNA(Ile) + 23 L-Leucyl-tRNA(Leu) + 6 L-Lysine-tRNA (Lys) + 5 L-Methionyl-tRNA (Met) + 14 L-Phenylalanyl-tRNA(Phe) + 3 L-Prolyl-tRNA(Pro) + 16 L-Seryl-tRNA(Ser) + 13 L-Threonyl-tRNA(Thr) + 3 L-Tryptophanyl-tRNA(Trp) + 17 L-Valyl-tRNA(Val) + 4 L-Aspartyl-tRNA(Asp) + 5 L-Glutamyl-tRNA(Glu) => 794 H+ + 794 Phosphate + 397 ADP + 397 GDP + 6 tRNA(Tyr) + 22 tRNA(Ala) + tRNA(Arg) + 10 tRNA(Asn) + 3 tRNA(Cys) + 2 tRNA(Gln) + 24 tRNA(Gly) + 21 tRNA(Ile) + 23 tRNA(Leu) + 6 tRNA(Lys) + 5 tRNA(Met) + 14 tRNA(Phe) + 3 tRNA(Pro) + 16 tRNA(Ser) + 13 tRNA(Thr) + 3 tRNA(Trp) + 17 tRNA(Val) + 4 tRNA(Asp) + 5 tRNA (Glu) + PAS_chr3_1236_peptide  (cytoplasm)

16006. r_PAS_chr3_1250_peptide_translation
   1454 H2O + 727 ATP + 727 GTP + 14 L-Tyrosyl-tRNA(Tyr) + 23 L-Alanyl-tRNA(Ala) + 9 L-Arginyl-tRNA(Arg) + 18 L-Asparaginyl-tRNA(Asn) + 6 L-Cysteinyl-tRNA(Cys) + 16 L-Glutaminyl-tRNA(Gln) + 14 Glycyl-tRNA(Gly) + 8 L-Histidyl-tRNA(His) + 27 L-Isoleucyl-tRNA(Ile) + 40 L-Leucyl-tRNA(Leu) + 23 L-Lysine-tRNA (Lys) + 10 L-Methionyl-tRNA (Met) + 44 L-Phenylalanyl-tRNA(Phe) + 18 L-Prolyl-tRNA(Pro) + 30 L-Seryl-tRNA(Ser) + 14 L-Threonyl-tRNA(Thr) + 7 L-Tryptophanyl-tRNA(Trp) + 22 L-Valyl-tRNA(Val) + 10 L-Aspartyl-tRNA(Asp) + 10 L-Glutamyl-tRNA(Glu) => 1454 H+ + 1454 Phosphate + 727 ADP + 727 GDP + 14 tRNA(Tyr) + 23 tRNA(Ala) + 9 tRNA(Arg) + 18 tRNA(Asn) + 6 tRNA(Cys) + 16 tRNA(Gln) + 14 tRNA(Gly) + 8 tRNA(His) + 27 tRNA(Ile) + 40 tRNA(Leu) + 23 tRNA(Lys) + 10 tRNA(Met) + 44 tRNA(Phe) + 18 tRNA(Pro) + 30 tRNA(Ser) + 14 tRNA(Thr) + 7 tRNA(Trp) + 22 tRNA(Val) + 10 tRNA(Asp) + 10 tRNA (Glu) + PAS_chr3_1250_peptide  (cytoplasm)

16007. r_PAS_chr3_1255_peptide_translation
   890 H2O + 445 ATP + 445 GTP + 6 L-Tyrosyl-tRNA(Tyr) + 11 L-Alanyl-tRNA(Ala) + 4 L-Arginyl-tRNA(Arg) + 14 L-Asparaginyl-tRNA(Asn) + 7 L-Cysteinyl-tRNA(Cys) + 6 L-Glutaminyl-tRNA(Gln) + 21 Glycyl-tRNA(Gly) + 4 L-Histidyl-tRNA(His) + 16 L-Isoleucyl-tRNA(Ile) + 20 L-Leucyl-tRNA(Leu) + 18 L-Lysine-tRNA (Lys) + 5 L-Methionyl-tRNA (Met) + 16 L-Phenylalanyl-tRNA(Phe) + 10 L-Prolyl-tRNA(Pro) + 11 L-Seryl-tRNA(Ser) + 16 L-Threonyl-tRNA(Thr) + 2 L-Tryptophanyl-tRNA(Trp) + 13 L-Valyl-tRNA(Val) + 9 L-Aspartyl-tRNA(Asp) + 13 L-Glutamyl-tRNA(Glu) => 890 H+ + 890 Phosphate + 445 ADP + 445 GDP + 6 tRNA(Tyr) + 11 tRNA(Ala) + 4 tRNA(Arg) + 14 tRNA(Asn) + 7 tRNA(Cys) + 6 tRNA(Gln) + 21 tRNA(Gly) + 4 tRNA(His) + 16 tRNA(Ile) + 20 tRNA(Leu) + 18 tRNA(Lys) + 5 tRNA(Met) + 16 tRNA(Phe) + 10 tRNA(Pro) + 11 tRNA(Ser) + 16 tRNA(Thr) + 2 tRNA(Trp) + 13 tRNA(Val) + 9 tRNA(Asp) + 13 tRNA (Glu) + PAS_chr3_1255_peptide  (cytoplasm)

16008. r_PAS_chr4_0005_peptide_translation
   3182 H2O + 1591 ATP + 1591 GTP + 40 L-Tyrosyl-tRNA(Tyr) + 49 L-Alanyl-tRNA(Ala) + 27 L-Arginyl-tRNA(Arg) + 42 L-Asparaginyl-tRNA(Asn) + 7 L-Cysteinyl-tRNA(Cys) + 27 L-Glutaminyl-tRNA(Gln) + 51 Glycyl-tRNA(Gly) + 12 L-Histidyl-tRNA(His) + 64 L-Isoleucyl-tRNA(Ile) + 73 L-Leucyl-tRNA(Leu) + 31 L-Lysine-tRNA (Lys) + 14 L-Methionyl-tRNA (Met) + 67 L-Phenylalanyl-tRNA(Phe) + 41 L-Prolyl-tRNA(Pro) + 49 L-Seryl-tRNA(Ser) + 57 L-Threonyl-tRNA(Thr) + 28 L-Tryptophanyl-tRNA(Trp) + 60 L-Valyl-tRNA(Val) + 30 L-Aspartyl-tRNA(Asp) + 26 L-Glutamyl-tRNA(Glu) => 3182 H+ + 3182 Phosphate + 1591 ADP + 1591 GDP + 40 tRNA(Tyr) + 49 tRNA(Ala) + 27 tRNA(Arg) + 42 tRNA(Asn) + 7 tRNA(Cys) + 27 tRNA(Gln) + 51 tRNA(Gly) + 12 tRNA(His) + 64 tRNA(Ile) + 73 tRNA(Leu) + 31 tRNA(Lys) + 14 tRNA(Met) + 67 tRNA(Phe) + 41 tRNA(Pro) + 49 tRNA(Ser) + 57 tRNA(Thr) + 28 tRNA(Trp) + 60 tRNA(Val) + 30 tRNA(Asp) + 26 tRNA (Glu) + PAS_chr4_0005_peptide  (cytoplasm)

16009. r_PAS_chr4_0008_peptide_translation
   2030 H2O + 1015 ATP + 1015 GTP + 12 L-Tyrosyl-tRNA(Tyr) + 25 L-Alanyl-tRNA(Ala) + 25 L-Arginyl-tRNA(Arg) + 23 L-Asparaginyl-tRNA(Asn) + 9 L-Cysteinyl-tRNA(Cys) + 18 L-Glutaminyl-tRNA(Gln) + 31 Glycyl-tRNA(Gly) + 12 L-Histidyl-tRNA(His) + 53 L-Isoleucyl-tRNA(Ile) + 41 L-Leucyl-tRNA(Leu) + 20 L-Lysine-tRNA (Lys) + 11 L-Methionyl-tRNA (Met) + 26 L-Phenylalanyl-tRNA(Phe) + 18 L-Prolyl-tRNA(Pro) + 37 L-Seryl-tRNA(Ser) + 32 L-Threonyl-tRNA(Thr) + 21 L-Tryptophanyl-tRNA(Trp) + 41 L-Valyl-tRNA(Val) + 24 L-Aspartyl-tRNA(Asp) + 28 L-Glutamyl-tRNA(Glu) => 2030 H+ + 2030 Phosphate + 1015 ADP + 1015 GDP + 12 tRNA(Tyr) + 25 tRNA(Ala) + 25 tRNA(Arg) + 23 tRNA(Asn) + 9 tRNA(Cys) + 18 tRNA(Gln) + 31 tRNA(Gly) + 12 tRNA(His) + 53 tRNA(Ile) + 41 tRNA(Leu) + 20 tRNA(Lys) + 11 tRNA(Met) + 26 tRNA(Phe) + 18 tRNA(Pro) + 37 tRNA(Ser) + 32 tRNA(Thr) + 21 tRNA(Trp) + 41 tRNA(Val) + 24 tRNA(Asp) + 28 tRNA (Glu) + PAS_chr4_0008_peptide  (cytoplasm)

16010. r_PAS_chr4_0011_peptide_translation
   2198 H2O + 1099 ATP + 1099 GTP + 24 L-Tyrosyl-tRNA(Tyr) + 49 L-Alanyl-tRNA(Ala) + 17 L-Arginyl-tRNA(Arg) + 22 L-Asparaginyl-tRNA(Asn) + 12 L-Cysteinyl-tRNA(Cys) + 21 L-Glutaminyl-tRNA(Gln) + 44 Glycyl-tRNA(Gly) + 3 L-Histidyl-tRNA(His) + 46 L-Isoleucyl-tRNA(Ile) + 53 L-Leucyl-tRNA(Leu) + 28 L-Lysine-tRNA (Lys) + 15 L-Methionyl-tRNA (Met) + 43 L-Phenylalanyl-tRNA(Phe) + 17 L-Prolyl-tRNA(Pro) + 40 L-Seryl-tRNA(Ser) + 32 L-Threonyl-tRNA(Thr) + 8 L-Tryptophanyl-tRNA(Trp) + 35 L-Valyl-tRNA(Val) + 11 L-Aspartyl-tRNA(Asp) + 29 L-Glutamyl-tRNA(Glu) => 2198 H+ + 2198 Phosphate + 1099 ADP + 1099 GDP + 24 tRNA(Tyr) + 49 tRNA(Ala) + 17 tRNA(Arg) + 22 tRNA(Asn) + 12 tRNA(Cys) + 21 tRNA(Gln) + 44 tRNA(Gly) + 3 tRNA(His) + 46 tRNA(Ile) + 53 tRNA(Leu) + 28 tRNA(Lys) + 15 tRNA(Met) + 43 tRNA(Phe) + 17 tRNA(Pro) + 40 tRNA(Ser) + 32 tRNA(Thr) + 8 tRNA(Trp) + 35 tRNA(Val) + 11 tRNA(Asp) + 29 tRNA (Glu) + PAS_chr4_0011_peptide  (cytoplasm)

16011. r_PAS_chr4_0018_peptide_translation
   446 H2O + 223 ATP + 223 GTP + 6 L-Tyrosyl-tRNA(Tyr) + 9 L-Alanyl-tRNA(Ala) + 4 L-Arginyl-tRNA(Arg) + 4 L-Asparaginyl-tRNA(Asn) + 2 L-Cysteinyl-tRNA(Cys) + 2 L-Glutaminyl-tRNA(Gln) + 13 Glycyl-tRNA(Gly) + 3 L-Histidyl-tRNA(His) + 2 L-Isoleucyl-tRNA(Ile) + 8 L-Leucyl-tRNA(Leu) + 16 L-Lysine-tRNA (Lys) + 4 L-Methionyl-tRNA (Met) + 3 L-Phenylalanyl-tRNA(Phe) + 6 L-Prolyl-tRNA(Pro) + 5 L-Seryl-tRNA(Ser) + 8 L-Threonyl-tRNA(Thr) + L-Tryptophanyl-tRNA(Trp) + 4 L-Valyl-tRNA(Val) + 4 L-Aspartyl-tRNA(Asp) + 7 L-Glutamyl-tRNA(Glu) => 446 H+ + 446 Phosphate + 223 ADP + 223 GDP + 6 tRNA(Tyr) + 9 tRNA(Ala) + 4 tRNA(Arg) + 4 tRNA(Asn) + 2 tRNA(Cys) + 2 tRNA(Gln) + 13 tRNA(Gly) + 3 tRNA(His) + 2 tRNA(Ile) + 8 tRNA(Leu) + 16 tRNA(Lys) + 4 tRNA(Met) + 3 tRNA(Phe) + 6 tRNA(Pro) + 5 tRNA(Ser) + 8 tRNA(Thr) + tRNA(Trp) + 4 tRNA(Val) + 4 tRNA(Asp) + 7 tRNA (Glu) + PAS_chr4_0018_peptide  (cytoplasm)